Citrate cycle (TCA cycle) in Arthrobacter luteolus
Subsystem of 98672.5 (emmamglass/ProbioticsAndWomensHealth), a genome-scale metabolic model of Arthrobacter luteolus. It holds 13 reactions and 17 genes.
The model file names no subsystems; reactions are grouped by the subsystem or pathway that their identifiers have in BiGG, VMH, KEGG or MetaCyc, so a group may be only a fragment of its pathway.
Identifiers like acry:AC20117_10885 are KEGG genes, often of other species, which seem to stand in for this genome's matching genes.

reaction | equation | compartment | EC | gene rule | PMID
rxn28991_c: Succinate Thiokinase | Succinate + ATP + CoA ⇌ Succinyl-CoA + ADP + Phosphate | cytosol | 6.2.1.5 | acry:AC20117_10885 or arn:CGK93_05405 | -
rxn31235_c: 2-oxoacid dehydrogenase family protein | Dihydrolipoamide-E + Succinyl-CoA ⇌ S-Succinyldihydrolipoamide-E + CoA | cytosol | 2.3.1.61 | psul:AU252_02340 | -
rxn31243_c: 2-oxoglutarate dehydrogenase E1 component, putative / oxoglutarate decarboxylase, putative / alpha-ketoglutaric dehydrogenase, putative | 3-Carboxy-1-hydroxypropyl-ThPP + Enzyme N6-(lipoyl)lysine ⇌ TPP + S-Succinyldihydrolipoamide-E | cytosol | 1.2.4.2 | ach:Achl_2379 | -
rxn31217_c: 2-Oxoglutarate Dehydrogenase E1 Component, Putative / Oxoglutarate Decarboxylase, Putative / Alpha-Ketoglutaric Dehydrogenase, Putative | 2-Oxoglutarate + TPP + H+ → 3-Carboxy-1-hydroxypropyl-ThPP + CO2 | cytosol | 1.2.4.2 | ach:Achl_2379 | -
rxn28116_c: Pyruvic Carboxylase | ATP + Pyruvate + H2CO3 → ADP + Phosphate + Oxaloacetate + H+ | cytosol | 6.4.1.1 | arth:C3B78_07355 | -
rxn34204_c: Citrate Synthase | H2O + Acetyl-CoA + Oxaloacetate → CoA + H+ + Citrate | cytosol | 2.3.3.1, 2.3.3.16, 2.3.3.3 | acry:AC20117_00725 | -
rxn33231_c: Aconitate Hydratase | Citrate ⇌ H2O + cis-Aconitate | cytosol | 4.2.1.3, 4.2.1.4 | acry:AC20117_11370 | -
rxn34304_c: Aconitate Hydratase, Cytoplasmic, Putative / Citrate Hydro-Lyase/Aconitase, Putative | cis-Aconitate + H2O ⇌ Isocitrate | cytosol | 4.2.1.3 | acry:AC20117_11370 | -
rxn32171_c: Isocitrate:Nadp+ Oxidoreductase | Isocitrate + NADP ⇌ NADPH + H+ + Oxalosuccinate | cytosol | 1.1.1.42 | ari:UM93_16755 | -
rxn25051_c: IDH (ambiguous) | Oxalosuccinate + H+ → CO2 + 2-Oxoglutarate | cytosol | 1.1.1.42, 4.1.1.- | ari:UM93_16755 | -
rxn34245_c: Malate Dehydrogenase (Nad) | NAD + L-Malate ⇌ NADH + Oxaloacetate + H+ | cytosol | 1.1.1.299, 1.1.1.37 | pmad:BAY61_10475 | -
rxn33856_c: Fumarate Hydratase | L-Malate ⇌ H2O + Fumarate | cytosol | 4.2.1.2 | acry:AC20117_13960 | -
rxn30643_c: Complex_II | Q + Succinate ⇌ QH2 + Fumarate | cytosol | 1.3.5.1 | ari:UM93_00260 or bbh:BN112_2871 or caba:SBC2_75270 or dhd:Dhaf_4309 or ari:UM93_00265 or acry:AC20117_13700 or ach:Achl_1204 | -